A KEGG organism pathway
Organism: Staphylococcus aureus subsp. aureus MSSA476 (MSSA) (Prokaryotes > Bacteria > Bacilli > Staphylococcus)
Derived from the reference map by orthology, which does not show that the pathway is active here.

Reaction sequence 1
Step 1: alpha-D-Glucose => alpha-D-Glucose 6-phosphate. ATP + alpha-D-Glucose <=> ADP + alpha-D-Glucose 6-phosphate (R01786, EC 2.7.1.2). Catalysed by glucokinase: SAS1485.
Step 2: alpha-D-Glucose 6-phosphate <=> D-Fructose 6-phosphate (R13199, EC 5.3.1.9). Catalysed by glucose-6-phosphate isomerase: SAS0832.
Step 3: D-Fructose 6-phosphate => D-Fructose 1,6-bisphosphate. ATP + D-Fructose 6-phosphate <=> ADP + D-Fructose 1,6-bisphosphate (R00756, EC 2.7.1.11). Catalysed by 6-phosphofructokinase 1: SAS1626.
Step 4: D-Fructose 1,6-bisphosphate <=> Glycerone phosphate + D-Glyceraldehyde 3-phosphate (R01068, EC 4.1.2.13). Catalysed by fructose-bisphosphate aldolase, class I: SAS2491; fructose-bisphosphate aldolase, class II: SAS2028.
Step 5: Glycerone phosphate <=> D-Glyceraldehyde 3-phosphate. D-Glyceraldehyde 3-phosphate <=> Glycerone phosphate (R01015, EC 5.3.1.1). Catalysed by triosephosphate isomerase (TIM): SAS0740.
Step 6: D-Glyceraldehyde 3-phosphate <=> 3-Phospho-D-glyceroyl phosphate. D-Glyceraldehyde 3-phosphate + Orthophosphate + NAD+ <=> 3-Phospho-D-glyceroyl phosphate + NADH + H+ (R01061, EC 1.2.1.12, 1.2.1.59). Catalysed by glyceraldehyde 3-phosphate dehydrogenase (phosphorylating): SAS0738; glyceraldehyde-3-phosphate dehydrogenase (NAD(P)+) (phosphorylating): SAS1615. Alternatively: D-Glyceraldehyde 3-phosphate + Orthophosphate + NADP+ <=> 3-Phospho-D-glyceroyl phosphate + NADPH + H+ (R01063, EC 1.2.1.59). Catalysed by glyceraldehyde-3-phosphate dehydrogenase (NAD(P)+) (phosphorylating): SAS1615.
Step 7: 3-Phospho-D-glyceroyl phosphate <=> 3-Phospho-D-glycerate. ATP + 3-Phospho-D-glycerate <=> ADP + 3-Phospho-D-glyceroyl phosphate (R01512, EC 2.7.2.3). Catalysed by phosphoglycerate kinase: SAS0739.
Step 8: 3-Phospho-D-glycerate <=> 2-Phospho-D-glycerate. 2-Phospho-D-glycerate <=> 3-Phospho-D-glycerate (R01518, EC 5.4.2.11, 5.4.2.12). Catalysed by 2,3-bisphosphoglycerate-dependent phosphoglycerate mutase: SAS0353, SAS2307; 2,3-bisphosphoglycerate-independent phosphoglycerate mutase: SAS0741.
Step 9: 2-Phospho-D-glycerate <=> Phosphoenolpyruvate. 2-Phospho-D-glycerate <=> Phosphoenolpyruvate + H2O (R00658, EC 4.2.1.11). Catalysed by enolase 1/2/3: SAS0742.
Step 10: Phosphoenolpyruvate => Pyruvate. ATP + Pyruvate <=> ADP + Phosphoenolpyruvate (R00200, EC 2.7.1.40). Catalysed by pyruvate kinase: SAS1625.

Reaction sequence 2
Step 1: Oxaloacetate => Phosphoenolpyruvate. ATP + Oxaloacetate <=> ADP + Phosphoenolpyruvate + CO2 (R00341, EC 4.1.1.49). Catalysed by phosphoenolpyruvate carboxykinase (ATP): SAS1712.
Step 2: Phosphoenolpyruvate <=> 2-Phospho-D-glycerate. Reaction R00658 (SAS0742), as in step 9 of reaction sequence 1.
Step 3: 2-Phospho-D-glycerate <=> 3-Phospho-D-glycerate. Reaction R01518 (SAS0353, SAS2307, SAS0741), as in step 8 of reaction sequence 1.
Step 4: 3-Phospho-D-glycerate <=> 3-Phospho-D-glyceroyl phosphate. Reaction R01512 (SAS0739), as in step 7 of reaction sequence 1.
Step 5: 3-Phospho-D-glyceroyl phosphate <=> D-Glyceraldehyde 3-phosphate. Reaction R01061 (SAS0738, SAS1615), as in step 6 of reaction sequence 1. Alternatively: Reaction R01063 (SAS1615), as in step 6 of reaction sequence 1.
Step 6: D-Glyceraldehyde 3-phosphate <=> Glycerone phosphate. Reaction R01015 (SAS0740), as in step 5 of reaction sequence 1.
Step 7: Glycerone phosphate + D-Glyceraldehyde 3-phosphate <=> D-Fructose 1,6-bisphosphate. Reaction R01068 (SAS2491, SAS2028), as in step 4 of reaction sequence 1.
Step 8: D-Fructose 1,6-bisphosphate => D-Fructose 6-phosphate. D-Fructose 1,6-bisphosphate + H2O <=> D-Fructose 6-phosphate + Orthophosphate (R00762, EC 3.1.3.11). Catalysed by fructose-1,6-bisphosphatase III: SAS2401.

Reaction sequence 3
Step 1: Pyruvate + Thiamin diphosphate => 2-(alpha-Hydroxyethyl)thiamine diphosphate. Pyruvate + Thiamin diphosphate <=> 2-(alpha-Hydroxyethyl)thiamine diphosphate + CO2 (R00014, EC 1.2.4.1). Catalysed by pyruvate dehydrogenase E1 component subunit alpha: SAS1028; pyruvate dehydrogenase E1 component subunit beta: SAS1029.
Step 2: 2-(alpha-Hydroxyethyl)thiamine diphosphate + Enzyme N6-(lipoyl)lysine <=> [Dihydrolipoyllysine-residue acetyltransferase] S-acetyldihydrolipoyllysine + Thiamin diphosphate (R03270, EC 1.2.4.1). Catalysed by pyruvate dehydrogenase E1 component subunit alpha: SAS1028; pyruvate dehydrogenase E1 component subunit beta: SAS1029.
Step 3: [Dihydrolipoyllysine-residue acetyltransferase] S-acetyldihydrolipoyllysine <=> Acetyl-CoA + Enzyme N6-(dihydrolipoyl)lysine. Acetyl-CoA + Enzyme N6-(dihydrolipoyl)lysine <=> CoA + [Dihydrolipoyllysine-residue acetyltransferase] S-acetyldihydrolipoyllysine (R02569, EC 2.3.1.12). Catalysed by pyruvate dehydrogenase E2 component (dihydrolipoyllysine-residue acetyltransferase): SAS1030.
* Alternative to steps 1-3: Pyruvate => Acetyl-CoA. Pyruvate + CoA + NAD+ <=> Acetyl-CoA + CO2 + NADH + H+ (R00209, EC 1.2.1.104). Catalysed by pyruvate dehydrogenase E1 component subunit alpha: SAS1028; pyruvate dehydrogenase E1 component subunit beta: SAS1029; dihydrolipoyl dehydrogenase: SAS1031, SAS1457; pyruvate dehydrogenase E2 component (dihydrolipoyllysine-residue acetyltransferase): SAS1030. Alternatively: 2 Reduced ferredoxin + Acetyl-CoA + CO2 + 2 H+ <=> 2 Oxidized ferredoxin + Pyruvate + CoA (R01196, EC 1.2.7.11). Catalysed by 2-oxoglutarate/2-oxoacid ferredoxin oxidoreductase subunit alpha: SAS1223; 2-oxoglutarate/2-oxoacid ferredoxin oxidoreductase subunit beta: SAS1224.
Step 4: Enzyme N6-(dihydrolipoyl)lysine <=> Enzyme N6-(lipoyl)lysine. Enzyme N6-(dihydrolipoyl)lysine + NAD+ <=> Enzyme N6-(lipoyl)lysine + NADH + H+ (R07618, EC 1.8.1.4). Catalysed by dihydrolipoyl dehydrogenase: SAS1031, SAS1457.

Further reactions
* alpha-D-Glucose <=> beta-D-Glucose (R01602, EC 5.1.3.3). Catalysed by aldose 1-epimerase: SAS2230.
* beta-D-Glucose => beta-D-Glucose 6-phosphate. ATP + beta-D-Glucose <=> ADP + beta-D-Glucose 6-phosphate (R01600, EC 2.7.1.2). Catalysed by glucokinase: SAS1485.
* alpha-D-Glucose 6-phosphate <=> beta-D-Glucose 6-phosphate (R02739, EC 5.3.1.9). Catalysed by glucose-6-phosphate isomerase: SAS0832.
* alpha-D-Glucose 6-phosphate <=> beta-D-Fructose 6-phosphate (R02740, EC 5.3.1.9). Catalysed by glucose-6-phosphate isomerase: SAS0832.
* Acetate => Acetyl-CoA. ATP + Acetate + CoA <=> AMP + Diphosphate + Acetyl-CoA (R00235, EC 6.2.1.1). Catalysed by acetyl-CoA synthetase: SAS1659, SAS2494.
* Acetaldehyde <=> Acetate. Acetaldehyde + NAD+ + H2O <=> Acetate + NADH + H+ (R00710, EC 1.2.1.3). Catalysed by aldehyde dehydrogenase (NAD+): SAS0142, SAS2025.
* (S)-Lactate <=> Pyruvate. (S)-Lactate + NAD+ <=> Pyruvate + NADH + H+ (R00703, EC 1.1.1.27). Catalysed by L-lactate dehydrogenase: SAS0217, SAS2487.
* Ethanol <=> Acetaldehyde. Ethanol + NAD+ <=> Acetaldehyde + NADH + H+ (R00754, EC 1.1.1.1). Catalysed by acetaldehyde dehydrogenase / alcohol dehydrogenase: SAS0123; alcohol dehydrogenase, propanol-preferring: SAS0573.
* D-Glucose 1-phosphate <=> alpha-D-Glucose 6-phosphate (R00959, EC 5.4.2.2). Catalysed by phosphoglucomutase: SAS2378.
* D-Glucose => alpha-D-Glucose 6-phosphate. Protein N(pi)-phospho-L-histidine + D-Glucose <=> Protein histidine + alpha-D-Glucose 6-phosphate (R02738, EC 2.7.1.199). Catalysed by sugar PTS system EIIA component: SAS1365; maltose/glucose PTS system EIICB component: SAS0218; glucose PTS system EIICBA or EIICB component: SAS0164, SAS2424.
* Salicin => Salicin 6-phosphate. Protein N(pi)-phospho-L-histidine + Salicin <=> Protein histidine + Salicin 6-phosphate (R04394, EC 2.7.1.-). Catalysed by sugar PTS system EIIA component: SAS1365.
* Salicin 6-phosphate => beta-D-Glucose 6-phosphate. Salicin 6-phosphate + H2O <=> Salicyl alcohol + beta-D-Glucose 6-phosphate (R05134, EC 3.2.1.86). Catalysed by 6-phospho-beta-glucosidase: SAS0243.
* Arbutin => Arbutin 6-phosphate. Protein N(pi)-phospho-L-histidine + Arbutin <=> Protein histidine + Arbutin 6-phosphate (R05132, EC 2.7.1.-). Catalysed by sugar PTS system EIIA component: SAS1365.
* Arbutin 6-phosphate => beta-D-Glucose 6-phosphate. Arbutin 6-phosphate + H2O <=> Hydroquinone + beta-D-Glucose 6-phosphate (R05133, EC 3.2.1.86). Catalysed by 6-phospho-beta-glucosidase: SAS0243.

Compounds on the reference map, across all species
Pyruvate; Acetyl-CoA; D-Glucose; Acetate; Oxaloacetate; Thiamin diphosphate; Phosphoenolpyruvate; Acetaldehyde; D-Fructose 6-phosphate; D-Glucose 1-phosphate; Glycerone phosphate; D-Glyceraldehyde 3-phosphate; (S)-Lactate; 3-Phospho-D-glycerate; beta-D-Glucose; 3-Phospho-D-glyceroyl phosphate; alpha-D-Glucose; D-Fructose 1,6-bisphosphate; Ethanol; 2-Phospho-D-glycerate; alpha-D-Glucose 6-phosphate; 2,3-Bisphospho-D-glycerate; beta-D-Glucose 6-phosphate; Salicin; 2-(alpha-Hydroxyethyl)thiamine diphosphate; Arbutin; Arbutin 6-phosphate; Salicin 6-phosphate; Enzyme N6-(lipoyl)lysine; Enzyme N6-(dihydrolipoyl)lysine; [Dihydrolipoyllysine-residue acetyltransferase] S-acetyldihydrolipoyllysine

Name of this pathway: Glycolysis / Gluconeogenesis - Staphylococcus aureus subsp. aureus MSSA476 (MSSA)
KEGG pathway sas00010
Class: Metabolism > Carbohydrate metabolism

Glycolysis is the process of converting glucose into pyruvate and generating small amounts of ATP (energy) and NADH (reducing power). It is a central pathway that produces important precursor metabolites: six-carbon compounds of glucose-6P and fructose-6P and three-carbon compounds of glycerone-P, glyceraldehyde-3P, glycerate-3P, phosphoenolpyruvate, and pyruvate. Acetyl-CoA, another important precursor metabolite, is produced by oxidative decarboxylation of pyruvate. When the enzyme genes of this pathway are examined in completely sequenced genomes, the reaction steps of three-carbon compounds from glycerone-P to pyruvate form a conserved core module, which is found in almost all organisms and which sometimes contains operon structures in bacterial genomes. Gluconeogenesis is a synthesis pathway of glucose from noncarbohydrate precursors. It is essentially a reversal of glycolysis with minor variations of alternative paths.

Modules complete in this genome
* Glycolysis, core module involving three-carbon compounds (M00002)
* Gluconeogenesis, oxaloacetate => fructose-6P (M00003)
* Glycolysis (Embden-Meyerhof pathway), glucose => pyruvate (M00001)
* Pyruvate oxidation, pyruvate => acetyl-CoA (M00307)

Related pathways
* Citrate cycle (TCA cycle); Pentose phosphate pathway; Starch and sucrose metabolism; Pyruvate metabolism; Propanoate metabolism; Carbon fixation by Calvin cycle
